One subsystem of 89093.5 (emmamglass/ProbioticsAndWomensHealth), a genome-scale metabolic model of Ignavigranum ruoffiae: 10 reactions and 12 genes.
The model file names no subsystems; reactions are grouped by the subsystem or pathway that their identifiers have in BiGG, VMH, KEGG or MetaCyc, so a group may be only a fragment of its pathway.
Identifiers like bfd:NCTC4823_03387 are KEGG genes, often of other species, which seem to stand in for this genome's matching genes.

1. R09800, EC 3.5.4.44
   Ectoine + H2O ⇌ (2S)-2-acetamido-4-aminobutanoate  (cytosol)
   Genes: bfd:NCTC4823_03387

2. D-Glycerate Dehydrogenase, EC 1.1.1.26, 1.1.1.29, 1.1.1.81
   Glycerate + NAD ⇌ Hydroxypyruvate + NADH + H+  (cytosol)
   Genes: sha:SH0752 or tex:Teth514_1080 or bhk:B4U37_21225

3. D-Glycerate Dehydrogenase, EC 1.1.1.79, 1.1.1.81
   NADP + Glycerate ⇌ NADPH + H+ + Hydroxypyruvate  (cytosol)
   Genes: bhk:B4U37_21225

4. L-serine dehydratase, EC 4.3.1.19
   L-Threonine → 2-Oxobutyrate + NH3  (cytosol)
   Genes: sug:SAPIG1437

5. L-Serine Ammonia-Lyase, EC 4.2.1.13, 4.3.1.17, 4.3.1.19
   L-Serine → NH3 + Pyruvate  (cytosol)
   Genes: sug:SAPIG1437 or asan:AWM72_06495

6. dihydrolipoylprotein:NAD+ oxidoreductase, EC 1.8.1.4
   Dihydrolipolprotein + NAD ⇌ Lipoylprotein + NADH + H+  (cytosol)
   Genes: smut:SMUGS5_06355 or abae:CL176_03720

7. Creatine amidinohydrolase, EC 3.5.3.3
   Creatine + H2O → Urea + Sarcosine  (cytosol)
   Genes: satk:SA2016_1118 or rsq:Rsph17025_2498

8. Cdp-Diacylglycerol:L-Serine 3-Phosphatidyltransferase, EC 2.7.8.8
   L-Serine + CDP-diacylglycerol ⇌ ps_BS + CMP + H+  (cytosol)
   Genes: crn:CAR_c23290

9. Aspartate-Semialdehyde Dehydrogenase, EC 1.2.1.11
   4-Phospho-L-aspartate + NADPH + H+ ⇌ L-Aspartate4-semialdehyde + NADP + Phosphate  (cytosol)
   Genes: kci:CKCE_0405

10. Threonine Aldolase, EC 2.1.2.1
   L-Serine + Tetrahydrofolate ⇌ H2O + Glycine + 5-10-Methylenetetrahydrofolate  (cytosol)

Subsystem: Glycine, serine and threonine metabolism